Cardiolipin Biosynthesis CL(18:4(6Z,9Z,12Z,15Z)/16:1(9Z)/20:4(5Z,8Z,11Z,14Z)/16:0) (SMP0659920)

Organism: Rattus norvegicus
Category: Metabolite Pathway / Metabolic
Propagated by homology from SMP0219366

Summary:
Cardiolipin (CL) is an important component of the inner mitochondrial membrane where it constitutes about 20% of the total lipid composition. It is essential for the optimal function of numerous enzymes that are involved in mitochondrial energy metabolism (Wikipedia). Cardiolipin biosynthesis occurs mainly in the mitochondria, but there also exists an alternative synthesis route for CDP-diacylglycerol that takes place in the endoplasmic reticulum. This second route may supplement this pathway. All membrane-localized enzymes are coloured dark green in the image. First, dihydroxyacetone phosphate (or glycerone phosphate) from glycolysis is used by the cytosolic enzyme glycerol-3-phosphate dehydrogenase [NAD(+)] to synthesize sn-glycerol 3-phosphate. Second, the mitochondrial outer membrane enzyme glycerol-3-phosphate acyltransferase esterifies an acyl-group to the sn-1 position of sn-glycerol 3-phosphate to form 1-acyl-sn-glycerol 3-phosphate (lysophosphatidic acid or LPA). Third, the enzyme 1-acyl-sn-glycerol-3-phosphate acyltransferase converts LPA into phosphatidic acid (PA or 1,2-diacyl-sn-glycerol 3-phosphate) by esterifying an acyl-group to the sn-2 position of the glycerol backbone. PA is then transferred to the inner mitochondrial membrane to continue cardiolipin synthesis. Fourth, magnesium-dependent phosphatidate cytidylyltransferase catalyzes the conversion of PA into CDP-diacylglycerol. Fifth, CDP-diacylglycerol--glycerol-3-phosphate 3-phosphatidyltransferase synthesizes phosphatidylglycerophosphate (PGP). Sixth, phosphatidylglycerophosphatase and protein-tyrosine phosphatase dephosphorylates PGP to form phosphatidylglycerol (PG). Last, cardiolipin synthase catalyzes the synthesis of cardiolipin by transferring a phosphatidyl group from a second CDP-diacylglycerol to PG. It requires a divalent metal cation cofactor.

References:
PMID 15057822, PMID 22673903, PMID 15489334, PMID 15632090